AGORA2 Lactobacillus plantarum ERR2221349: Reactions with no subsystem
Organism: Lactobacillus plantarum ERR2221349
1 reaction.

- 0.0030965 10-Formyltetrahydrofolate + 0.0030965 2-Demethylmenaquinone 8 + 0.0030965 5-Methyltetrahydrofolate + 0.0030965 acyl carrier protein + 0.025011 Peptidoglycan polymer (n subunits) + 0.0030965 Adenosylcobalamin + 0.42793 L-alanine + 0.0030965 S-Adenosyl-L-methionine + 0.2467 L-arginine + 0.20083 L-asparagine + 0.20083 L-aspartate + 40.1102 ATP + 0.0030965 calcium(2+) + 0.0030965 Chloride + 0.010648 cardiolipin (tetraoctadecanoyl, n-C18:0) + 0.010648 cardiolipin (14-methyl-hexadecanoyl, anteiso-C17) + 0.010648 cardiolipin (15-methyl-hexadecanoyl, iso-C17) + 0.0030965 CoA + 0.0030965 Co2+ + 0.084104 CTP + 0.0030965 Cu2+ + 0.076147 L-cysteine + 0.017889 dATP + 0.014155 dCTP + 0.014155 dGTP + DNA replication + 0.017889 dTTP + 0.0030965 FAD + 0.0030965 Fe2+ + 0.0030965 Fe3+ + 0.21909 L-glutamine + 0.21909 L-glutamate + 0.50987 Glycine + 0.001806 glycerol teichoic acid (n=45), linked, unsubstituted + 0.001806 glycerol teichoic acid (n=45), linked, D-ala substituted + 0.001806 glycerol teichoic acid (n=45), linked, glucose substituted + 0.0030965 Reduced glutathione + 0.13541 GTP + 35.5403 H2O + 0.079264 L-histidine + 0.2418 L-isoleucine + 0.0030965 potassium + 0.37539 L-leucine + 0.28544 L-lysine + 0.1278 L-methionine + 0.0030965 magnesium + 0.0030965 Mn2+ + 0.0030965 Menaquinone 8 + 0.0030965 NAD+ + 0.0030965 NADP+ + 0.010648 phosphatidylethanolamine (dioctadecanoyl, n-C18:0) + 0.010648 Phosphatidylethanolamine (14-methyl-hexadecanoyl, anteiso-C17) + 0.010648 Phosphatidylethanolamine (15-methyl-hexadecanoyl, iso-C17) + 0.010648 Phosphatidylglycerol (dioctadecanoyl, n-C18:0) + 0.010648 Phosphatidylglycerol (14-methyl-hexadecanoyl, anteiso-C17) + 0.010648 Phosphatidylglycerol (15-methyl-hexadecanoyl, iso-C17) + 0.15452 L-phenylalanine + 0.0030965 Protoheme + 0.18435 L-proline + Protein biosynthesis + 0.0030965 Putrescine + 0.0030965 Pyridoxal 5-phosphate + 0.0030965 Ubiquinone-8 + 0.0030965 Riboflavin + RNA transcription + 0.17946 L-serine + 0.0030965 Siroheme + 0.0030965 sulfate + 0.0030965 Spermidine + 0.001885 minor teichoic acid (acetylgalactosamine glucose phosphate, n=30) + 0.0030965 5,6,7,8-Tetrahydrofolate + 0.0030965 Thiamine diphosphate + 0.21107 L-threonine + 0.047202 L-tryptophan + 0.12068 L-tyrosine + 0.025011 Undecaprenyl diphosphate + 0.090832 UTP + 0.35223 L-valine + 0.0030965 Zinc → 0.025011 Peptidoglycan polymer (n-1 subunits) + 40 ADP + 0.0030965 apoprotein + Produced biomass + 0.0030965 Cobinamide + 0.0030965 5,6-Dimethylbenzimidazole + 40 H+ + 39.9969 phosphate + 0.48461 Diphosphate in the cytoplasm. bio1, no gene assigned.